A KEGG organism pathway
Organism: Klebsiella pneumoniae 30684/NJST258_2 (Prokaryotes > Bacteria > Enterobacteria > Klebsiella)
Genes are placed on KEGG's reference pathway by orthology. The organism may not use every step.

Genes
KPNJ2_02742: Glyceraldehyde 3-phosphate dehydrogenase [K00134; EC 1.2.1.12]
KPNJ2_02992: Glyceraldehyde 3-phosphate dehydrogenase [K00134; EC 1.2.1.12]
KPNJ2_03316: Glyceraldehyde 3-phosphate dehydrogenase [K00134; EC 1.2.1.12]

The pathway described above: Pathogenic Escherichia coli infection - Klebsiella pneumoniae 30684/NJST258_2
KEGG pathway kps05130
Class: Human Diseases > Infectious disease: bacterial
